Selenocompound metabolism - Mycobacterium sp. EPa45
KEGG pathway mye00450
Organism: Mycobacterium sp. EPa45 (Prokaryotes > Bacteria > Actinomycetota > Mycobacterium)
Projected from a reference pathway through KEGG orthologs, so not all of it need apply to this organism.
Class: Metabolism > Metabolism of other amino acids

[Reactions]
  L-Selenocysteine => L-Alanine + Hydrogen selenide. L-Selenocysteine + Reduced acceptor <=> Hydrogen selenide + L-Alanine + Acceptor (R03599, EC 4.4.1.16). Catalysed by cysteine desulfurase / selenocysteine lyase: AB431_13525.
  Selenate => Adenylyl selenate. ATP + Selenate <=> Diphosphate + Adenylyl selenate (R04929, EC 2.7.7.4). Catalysed by bifunctional enzyme CysN/CysC: AB431_02455, AB431_22655; sulfate adenylyltransferase subunit 2: AB431_02460, AB431_22660.
  Se-Methyl-L-selenocysteine => Methaneselenol. Se-Methyl-L-selenocysteine + H2O <=> Pyruvate + Ammonia + Methaneselenol (R09366, EC 4.4.1.1). Catalysed by cystathionine gamma-lyase: AB431_10495.
  L-Selenocysteine => L-Selenocystathionine. O-Phosphorylhomoserine + L-Selenocysteine <=> L-Selenocystathionine + Orthophosphate (R04944, EC 2.5.1.48). Catalysed by cystathionine gamma-synthase: AB431_06265.
  Selenohomocysteine => L-Selenomethionine. Selenohomocysteine + 5-Methyltetrahydropteroyltri-L-glutamate <=> L-Selenomethionine + Tetrahydropteroyltri-L-glutamate (R09365, EC 2.1.1.13). Catalysed by 5-methyltetrahydrofolate--homocysteine methyltransferase: AB431_18380.
  L-Selenomethionine => Methaneselenol. L-Selenomethionine + H2O <=> Methaneselenol + Ammonia + 2-Oxobutanoate (R04770, EC 4.4.1.1). Catalysed by cystathionine gamma-lyase: AB431_10495.
  L-Selenomethionine => Selenomethionyl-tRNA(Met). ATP + L-Selenomethionine + tRNA(Met) <=> AMP + Diphosphate + Selenomethionyl-tRNA(Met) (R04773, EC 6.1.1.10). Catalysed by methionyl-tRNA synthetase: AB431_23665.
  L-Selenocysteine => L-Selenocystathionine. O-Succinyl-L-homoserine + L-Selenocysteine <=> L-Selenocystathionine + Succinate (R04946, EC 2.5.1.48). Catalysed by cystathionine gamma-synthase: AB431_06265.
  Selenite => Hydrogen selenide. Hydrogen selenide + 3 NADP+ + 3 H2O <=> Selenite + 3 NADPH + 5 H+ (R03596, EC 1.8.1.9). Catalysed by thioredoxin reductase (NADPH): AB431_23450, AB431_29250, AB431_13555.
  Methylselenic acid => Methaneselenol. 2 NADPH + 2 H+ + Methylselenic acid <=> 2 NADP+ + 2 H2O + Methaneselenol (R09372, EC 1.8.1.9). Catalysed by thioredoxin reductase (NADPH): AB431_23450, AB431_29250, AB431_13555.
